# Cardiolipin Biosynthesis CL(12:0/i-12:0/16:0/a-25:0) (PW268902)

Organism: Mus musculus
Category: Metabolic
Propagated by homology from PW194412

## Summary
Cardiolipin (CL) is an important component of the inner mitochondrial membrane where it constitutes about 20% of the total lipid composition. It is essential for the optimal function of numerous enzymes that are involved in mitochondrial energy metabolism (Wikipedia). Cardiolipin biosynthesis occurs mainly in the mitochondria, but there also exists an alternative synthesis route for CDP-diacylglycerol that takes place in the endoplasmic reticulum. This second route may supplement this pathway. All membrane-localized enzymes are coloured dark green in the image. First, dihydroxyacetone phosphate (or glycerone phosphate) from glycolysis is used by the cytosolic enzyme glycerol-3-phosphate dehydrogenase [NAD(+)] to synthesize sn-glycerol 3-phosphate. Second, the mitochondrial outer membrane enzyme glycerol-3-phosphate acyltransferase esterifies an acyl-group to the sn-1 position of sn-glycerol 3-phosphate to form 1-acyl-sn-glycerol 3-phosphate (lysophosphatidic acid or LPA). Third, the enzyme 1-acyl-sn-glycerol-3-phosphate acyltransferase converts LPA into phosphatidic acid (PA or 1,2-diacyl-sn-glycerol 3-phosphate) by esterifying an acyl-group to the sn-2 position of the glycerol backbone. PA is then transferred to the inner mitochondrial membrane to continue cardiolipin synthesis. Fourth, magnesium-dependent phosphatidate cytidylyltransferase catalyzes the conversion of PA into CDP-diacylglycerol. Fifth, CDP-diacylglycerol--glycerol-3-phosphate 3-phosphatidyltransferase synthesizes phosphatidylglycerophosphate (PGP). Sixth, phosphatidylglycerophosphatase and protein-tyrosine phosphatase dephosphorylates PGP to form phosphatidylglycerol (PG). Last, cardiolipin synthase catalyzes the synthesis of cardiolipin by transferring a phosphatidyl group from a second CDP-diacylglycerol to PG. It requires a divalent metal cation cofactor.